55583.0 (lanl/friendlyNets): Fatty acid biosynthesis
Organism: Dehalobacter restrictus
24 reactions and 12 genes.
The model file names no subsystems; reactions are grouped by the subsystem or pathway that their identifiers have in BiGG, VMH, KEGG or MetaCyc, so a group may be only a fragment of its pathway.

1. (3R)-3-Hydroxybutanoyl-[acyl-carrier-protein] hydro-lyase, EC 2.3.1.85, 2.3.1.86, 4.2.1.58
   (R)-3-Hydroxyoctanoyl-[acyl-carrier protein] ⇌ (2E)-Octenoyl-[acp] + H2O  (cytosol)
   Genes: WP_019224682.1

2. (3R)-3-Hydroxybutanoyl-[acyl-carrier-protein] hydro-lyase, EC 4.2.1.58
   (R)-3-Hydroxybutanoyl-[acyl-carrier protein] ⇌ But-2-enoyl-[acyl-carrier protein] + H2O  (cytosol)
   Genes: WP_019224682.1

3. (3R)-3-Hydroxypalmitoyl-[acyl-carrier-protein] hydro-lyase, EC 2.3.1.85, 2.3.1.86, 4.2.1.59
   HMA ⇌ (2E)-Tetradecenoyl-[acp] + H2O  (cytosol)
   Genes: WP_019224682.1

4. (3R)-3-Hydroxypalmitoyl-[acyl-carrier-protein]:NADP+ oxidoreductase, EC 1.1.1.100, 2.3.1.85, 2.3.1.86
   R-3-hydroxypalmitoyl-acyl-carrierprotein- + NADP ⇌ 3-oxohexadecanoyl-acp + NADPH  (cytosol)
   Genes: WP_019224679.1

5. (3R)-3-Hydroxydodecanoyl-[acyl-carrier-protein]:NADP+ oxidoreductase, EC 1.1.1.100, 2.3.1.85, 2.3.1.86
   D-3-Hydroxydodecanoyl-[acp] + NADP ⇌ NADPH + 3-oxododecanoyl-acp  (cytosol)
   Genes: WP_019224679.1

6. (3R)-3-Hydroxydecanoyl-[acyl-carrier-protein]:NADP+ oxidoreductase, EC 1.1.1.100, 2.3.1.85, 2.3.1.86
   (R)-3-Hydroxydecanoyl-[acyl-carrier protein] + NADP ⇌ 3-oxodecanoyl-acp + NADPH + H+  (cytosol)
   Genes: WP_019224679.1

7. (3R)-3-Hydroxyhexanoyl-[acyl-carrier-protein]:NADP+ oxidoreductase, EC 1.1.1.100, 2.3.1.85, 2.3.1.86
   D-3-Hydroxyhexanoyl-[acp] + NADP ⇌ NADPH + 3-Oxohexanoyl-[acp]  (cytosol)
   Genes: WP_019224679.1

8. (3R)-3-Hydroxybutanoyl-[acyl-carrier-protein] hydro-lyase, EC 2.3.1.85, 2.3.1.86, 4.2.1.58
   D-3-Hydroxyhexanoyl-[acp] ⇌ (2E)-Hexenoyl-[acp] + H2O  (cytosol)
   Genes: WP_019224682.1

9. (3R)-3-Hydroxybutanoyl-[acyl-carrier protein]:NADP+ oxidoreductase, EC 1.1.1.100, 2.3.1.85, 2.3.1.86
   NADP + (R)-3-Hydroxybutanoyl-[acyl-carrier protein] ⇌ NADPH + Acetoacetyl-ACP  (cytosol)
   Genes: WP_019224679.1

10. Palmitate:CoA ligase (AMP-forming), EC 6.2.1.3
   ATP + CoA + Palmitate → Palmitoyl-CoA + PPi + AMP + H+  (cytosol)
   Genes: WP_243140701.1 or WP_243140700.1 or WP_019225415.1

11. (3R)-3-Hydroxytetradecanoyl-[acyl-carrier-protein]:NADP+ oxidoreductase, EC 1.1.1.100, 2.3.1.85, 2.3.1.86
   NADP + HMA ⇌ NADPH + 3-oxotetradecanoyl-acp  (cytosol)
   Genes: WP_019224679.1

12. (3R)-3-Hydroxybutanoyl-[acyl-carrier-protein] hydro-lyase, EC 2.3.1.85, 2.3.1.86, 4.2.1.58
   D-3-Hydroxydodecanoyl-[acp] ⇌ (2E)-Dodecenoyl-[acp] + H2O  (cytosol)
   Genes: WP_019224682.1

13. Acetyl-CoA:carbon-dioxide ligase (ADP-forming), EC 6.4.1.2
   ATP + Acetyl-CoA + H2CO3 → ADP + Phosphate + H+ + Malonyl-CoA  (cytosol)
   Genes: WP_158208575.1 or WP_019224684.1

14. Malonyl-CoA:[acyl-carrier-protein] S-malonyltransferase, EC 2.3.1.39, 2.3.1.85, 2.3.1.86
   H+ + Malonyl-CoA + ACP ⇌ CoA + Malonyl-acyl-carrierprotein-  (cytosol)
   Genes: WP_025206191.1 or WP_015044197.1 or WP_019224676.1

15. butyryl-[acyl-carrier protein]:malonyl-[acyl-carrier-protein] C-acyltransferase (decarboxylating), EC 2.3.1.179, 2.3.1.180, 2.3.1.41
   Butyryl-ACP + Malonyl-acyl-carrierprotein- → 3-Oxohexanoyl-[acp] + CO2 + ACP  (cytosol)
   Genes: WP_019224680.1

16. acetyl-CoA:[acyl-carrier-protein] S-acetyltransferase, EC 2.3.1.179, 2.3.1.180, 2.3.1.38
   Acetyl-CoA + ACP ⇌ CoA + Acetyl-ACP  (cytosol)
   Genes: WP_015044197.1 or WP_019224676.1

17. Acyl-[acyl-carrier-protein]:malonyl-[acyl-carrier-protein] C-acyltransferase (decarboxylating), EC 2.3.1.179, 2.3.1.180, 2.3.1.41
   Acetyl-ACP + Malonyl-acyl-carrierprotein- → CO2 + Acetoacetyl-ACP + ACP  (cytosol)
   Genes: WP_019224680.1

18. hexanoyl-[acyl-carrier protein]:malonyl-[acyl-carrier-protein] C-acyltransferase (decarboxylating), EC 2.3.1.179, 2.3.1.180, 2.3.1.41
   Hexanoyl-ACP + H+ + Malonyl-acyl-carrierprotein- → 3-oxooctanoyl-acp + CO2 + ACP  (cytosol)
   Genes: WP_019224680.1

19. (3R)-3-Hydroxyoctanoyl-[acyl-carrier-protein]:NADP+ oxidoreductase, EC 1.1.1.100, 2.3.1.85, 2.3.1.86
   NADP + (R)-3-Hydroxyoctanoyl-[acyl-carrier protein] ⇌ NADPH + H+ + 3-oxooctanoyl-acp  (cytosol)
   Genes: WP_019224679.1

20. FabH, EC 2.3.1.180
   Acetyl-CoA + Malonyl-acyl-carrierprotein- → Acetoacetyl-ACP + CoA + CO2  (cytosol)
   Genes: WP_019224675.1

21. Decanoyl-[acyl-carrier protein]:malonyl-[acyl-carrier-protein] C-acyltransferase (decarboxylating), EC 2.3.1.179, 2.3.1.180, 2.3.1.41
   Decanoyl-ACP + Malonyl-acyl-carrierprotein- → 3-oxododecanoyl-acp + CO2 + ACP  (cytosol)
   Genes: WP_019224680.1

22. dodecanoyl-[acyl-carrier-protein]:malonyl-[acyl-carrier-protein] C-acyltransferase (decarboxylating), EC 2.3.1.179, 2.3.1.180, 2.3.1.41
   Dodecanoyl-ACP + Malonyl-acyl-carrierprotein- → 3-oxotetradecanoyl-acp + CO2 + ACP  (cytosol)
   Genes: WP_019224680.1

23. Tetradecanoyl-[acyl-carrier protein]:malonyl-[acyl-carrier-protein] C-acyltransferase (decarboxylating), EC 2.3.1.179, 2.3.1.180, 2.3.1.41
   Myristoyl-ACP + Malonyl-acyl-carrierprotein- → CO2 + 3-oxohexadecanoyl-acp + ACP  (cytosol)
   Genes: WP_019224680.1

24. Octanoyl-[acyl-carrier protein]:malonyl-[acyl-carrier-protein] C-acyltransferase (decarboxylating), EC 2.3.1.179, 2.3.1.180, 2.3.1.41
   Octanoyl-ACP + Malonyl-acyl-carrierprotein- → CO2 + 3-oxodecanoyl-acp + ACP  (cytosol)
   Genes: WP_019224680.1

Genes: WP_019224682.1, WP_019224680.1, WP_019224675.1, WP_019224679.1, WP_025206191.1, WP_015044197.1, WP_019224676.1, WP_243140701.1, WP_243140700.1, WP_019225415.1, WP_158208575.1, WP_019224684.1